Phenylalanine metabolism in Streptococcus pneumoniae GA07643
Subsystem of AGORA2 Streptococcus pneumoniae GA07643, a genome-scale metabolic model of Streptococcus pneumoniae GA07643, version 2.01. It holds 11 reactions and 12 genes.

1. 3-deoxy-D-arabino-heptulosonate 7-phosphate synthetase (DDPA), EC 4.1.2.15
   D-Erythrose 4-phosphate + H2O + Phosphoenolpyruvate → 2-Dehydro-3-deoxy-D-arabino-heptonate 7-phosphate + phosphate  (cytosol)
   Genes: unknown genes and (SPAR14_RS11080 or SPAR14_RS11085)

2. 3-dehydroquinate synthase (DHQS), EC 4.2.3.4
   2-Dehydro-3-deoxy-D-arabino-heptonate 7-phosphate → 3-Dehydroquinate + phosphate  (cytosol)
   Genes: SPAR14_RS09535

3. 3-dehydroquinate dehydratase, irreversible (DHQTi), EC 4.2.1.10
   3-Dehydroquinate → 3-Dehydroshikimate + H2O  (cytosol)
   Genes: SPAR14_RS09545

4. shikimate dehydrogenase (SHK3Dr), EC 1.1.1.25
   3-Dehydroshikimate + H+ + NADPH ⇌ NADP+ + Shikimate  (cytosol)
   Genes: SPAR14_RS09540

5. shikimate kinase (SHKK), EC 2.7.1.71
   ATP + Shikimate → ADP + H+ + Shikimate 5-phosphate  (cytosol)
   Genes: 760755.3.1310_1.peg

6. 3-phosphoshikimate 1-carboxyvinyltransferase (PSCVT), EC 2.5.1.19
   Phosphoenolpyruvate + Shikimate 5-phosphate ⇌ 5-O-(1-Carboxyvinyl)-3-phosphoshikimate + phosphate  (cytosol)
   Genes: 760755.3.1311.peg

7. chorismate synthase (CHORS), EC 4.2.3.5
   5-O-(1-Carboxyvinyl)-3-phosphoshikimate → chorismate + phosphate  (cytosol)
   Genes: 760755.3.1314_9.peg

8. chorismate mutase (CHORM), EC 5.4.99.5
   chorismate → Prephenate  (cytosol)
   Genes: 760755.3.1244_10.peg

9. L-arogenate:2-oxoglutarate aminotransferase (LARGNAT), EC 2.6.1.57
   L-Arogenate + Oxaloacetate ⇌ L-aspartate + Prephenate  (cytosol)
   Genes: 760755.3.1493_21.peg or 760755.3.23_18.peg

10. prephenate dehydratase (PPNDH), EC 4.2.1.51
   H+ + Prephenate → CO2 + H2O + keto-phenylpyruvate  (cytosol)
   Genes: 760755.3.1309_13.peg

11. Phenylalanine Transaminase (PHETA1), EC 2.6.1.1, 2.6.1.42, 2.6.1.5, 2.6.1.57, 2.6.1.58, 2.6.1.9
   2-Oxoglutarate + L-phenylalanine ⇌ L-glutamate + keto-phenylpyruvate  (cytosol)
   Genes: 760755.3.1493_21.peg or 760755.3.23_18.peg

Genes: 760755.3.1244_10.peg, 760755.3.1314_9.peg, SPAR14_RS11080, SPAR14_RS11085, SPAR14_RS09535, SPAR14_RS09545, 760755.3.1493_21.peg, 760755.3.23_18.peg, 760755.3.1309_13.peg, 760755.3.1311.peg, SPAR14_RS09540, 760755.3.1310_1.peg